Pentose phosphate pathway in an organism or community that the file does not name
Subsystem of iEcE24377_1341 (pascalaldo/bigg_models_data), a genome-scale metabolic model of an organism or community that the file does not name. It holds 12 reactions and 13 genes.
The model file names no subsystems; reactions are grouped by the subsystem or pathway that their identifiers have in BiGG, VMH, KEGG or MetaCyc, so a group may be only a fragment of its pathway.

1. glucose 6-phosphate dehydrogenase, EC 1.1.1.363, 1.1.1.49
   D-Glucose 6-phosphate + NADP+ <-> 6-phospho-D-glucono-1,5-lactone + H+ + NADPH  (cytosol)
   Genes: EcE24377A_2082

2. 6-phosphogluconolactonase, EC 3.1.1.31
   6-phospho-D-glucono-1,5-lactone + H2O -> 6-Phospho-D-gluconate + H+  (cytosol)
   Genes: EcE24377A_0794

3. 6-phosphogluconate dehydratase, EC 4.2.1.12
   6-Phospho-D-gluconate -> 2-Dehydro-3-deoxy-D-gluconate 6-phosphate + H2O  (cytosol)
   Genes: EcE24377A_2081

4. 2-dehydro-3-deoxy-phosphogluconate aldolase, EC 4.1.2.14, 4.1.2.55
   2-Dehydro-3-deoxy-D-gluconate 6-phosphate -> Glyceraldehyde 3-phosphate + Pyruvate  (cytosol)
   Genes: EcE24377A_2080

5. transaldolase, EC 2.2.1.2
   Glyceraldehyde 3-phosphate + Sedoheptulose 7-phosphate <-> D-Erythrose 4-phosphate + D-Fructose 6-phosphate  (cytosol)
   Genes: EcE24377A_2742 or EcE24377A_0008

6. Sedoheptulose 1,7-bisphosphate D-glyceraldehyde-3-phosphate-lyase, EC 4.1.2, 4.1.2.13
   Sedoheptulose 1,7-bisphosphate <-> Dihydroxyacetone phosphate + D-Erythrose 4-phosphate  (cytosol)
   Genes: EcE24377A_3253

7. transketolase, EC 2.2.1.1
   D-Erythrose 4-phosphate + D-Xylulose 5-phosphate <-> D-Fructose 6-phosphate + Glyceraldehyde 3-phosphate  (cytosol)
   Genes: EcE24377A_2743

8. transketolase, EC 2.2.1.1
   alpha-D-Ribose 5-phosphate + D-Xylulose 5-phosphate <-> Glyceraldehyde 3-phosphate + Sedoheptulose 7-phosphate  (cytosol)
   Genes: EcE24377A_2743

9. phosphofructokinase (s7p), EC 2.7.1, 2.7.1.11
   ATP + Sedoheptulose 7-phosphate -> ADP + H+ + Sedoheptulose 1,7-bisphosphate  (cytosol)
   Genes: EcE24377A_4449

10. phosphogluconate dehydrogenase, EC 1.1.1.351, 1.1.1.44
   6-Phospho-D-gluconate + NADP+ -> CO2 + NADPH + D-Ribulose 5-phosphate  (cytosol)
   Genes: EcE24377A_2320

11. ribulose 5-phosphate 3-epimerase, EC 5.1.3.1
   D-Ribulose 5-phosphate <-> D-Xylulose 5-phosphate  (cytosol)
   Genes: EcE24377A_3855

12. ribose-5-phosphate isomerase, EC 5.3.1.6
   alpha-D-Ribose 5-phosphate <-> D-Ribulose 5-phosphate  (cytosol)
   Genes: EcE24377A_3241 or rpiB

Genes: EcE24377A_2080, EcE24377A_2081, EcE24377A_3253, EcE24377A_2082, EcE24377A_2320, EcE24377A_4449, EcE24377A_0794, EcE24377A_3855, EcE24377A_3241, rpiB, EcE24377A_2742, EcE24377A_0008, EcE24377A_2743